One subsystem of Path2Models BMID000000142743, a genome-scale metabolic model of Clostridium botulinum (strain 230613 / Type F): 2 reactions and 2 genes.
The model assigns no subsystems; reactions are grouped by the KEGG pathway of their KEGG reaction, so a group may be only a fragment of its pathway. Arrows are two-way because the pipeline did not curate directions.

reaction | equation | compartment | EC | gene rule | PMID
D-glyceraldehyde-3-phosphate aldose-ketose-isomerase | glycerone phosphate <=> D-glyceraldehyde 3-phosphate | intracellular | 5.3.1.1 | CBF_0261 | -
1-Phosphatidyl-D-myo-inositol inositolphosphohydrolase | H2O + a 1-phosphatidyl-1D-myo-inositol <=> 1,2-diacyl-sn-glycerol + 1D-myo-inositol 1-phosphate(2-) | intracellular | 3.1.4.3, 4.6.1.13 | CBF_2691 | -

Subsystem: Inositol phosphate metabolism